AGORA2 Acinetobacter baumannii ABIsac ColiR: Cholesterol metabolism
Organism: Acinetobacter baumannii ABIsac ColiR
3 reactions and 2 genes.

1. Dimethylallyltranstransferase, EC 2.5.1.1
   Dimethylallyl diphosphate + Isopentenyl diphosphate => Geranyl diphosphate + Diphosphate  (cytosol)
   Genes: unknown genes and BN50_RS15000 and unknown gene
   Rhea 22411; KEGG R01658; MetaNetX MNXR97512

2. Geranyltranstransferase, EC 2.5.1.10
   Geranyl diphosphate + Isopentenyl diphosphate => Farnesyl diphosphate + Diphosphate  (cytosol)
   Genes: unknown genes and BN50_RS15000 and unknown gene
   Rhea 19364; KEGG R02003; MetaNetX MNXR99634

3. Farnesyltranstransferase (Trans, Trans, Cis-Geranylgeranyl Diphosphate-Generating), EC 2.5.1.-
   Farnesyl diphosphate + Isopentenyl diphosphate => Diphosphate + trans,trans,cis-Geranylgeranyl diphosphate  (cytosol)
   Genes: BN50_RS10850
   MetaNetX MNXR99666

Genes: BN50_RS15000, BN50_RS10850